A KEGG organism pathway
Organism: Neisseria meningitidis M01-240149 (serogroup B) (Prokaryotes > Bacteria > Betaproteobacteria > Neisseria)
Derived from the reference map by orthology, which does not show that the pathway is active here.

Reaction sequence 1:
1) L-Aspartate => 4-Phospho-L-aspartate. ATP + L-Aspartate <=> ADP + 4-Phospho-L-aspartate (R00480, EC 2.7.2.4). Catalysed by aspartate kinase: NMBM01240149_0667.
2) 4-Phospho-L-aspartate => L-Aspartate 4-semialdehyde. L-Aspartate 4-semialdehyde + Orthophosphate + NADP+ <=> 4-Phospho-L-aspartate + NADPH + H+ (R02291, EC 1.2.1.11). Catalysed by aspartate-semialdehyde dehydrogenase: asd (NMBM01240149_0101).
3) L-Aspartate 4-semialdehyde <=> L-Homoserine. L-Homoserine + NAD+ <=> L-Aspartate 4-semialdehyde + NADH + H+ (R01773, EC 1.1.1.3). Catalysed by homoserine dehydrogenase: NMBM01240149_0946. Alternatively: L-Homoserine + NADP+ <=> L-Aspartate 4-semialdehyde + NADPH + H+ (R01775, EC 1.1.1.3). Catalysed by homoserine dehydrogenase: NMBM01240149_0946.
4) L-Homoserine => O-Phospho-L-homoserine. ATP + L-Homoserine <=> ADP + O-Phospho-L-homoserine (R01771, EC 2.7.1.39). Catalysed by homoserine kinase type II: thrB (NMBM01240149_0153).
5) O-Phospho-L-homoserine => L-Threonine. O-Phospho-L-homoserine + H2O <=> L-Threonine + Orthophosphate (R01466, EC 4.2.3.1). Catalysed by threonine synthase: thrC (NMBM01240149_0911).

Reaction sequence 2:
1) Glycine + Lipoylprotein <=> [Protein]-S8-aminomethyldihydrolipoyllysine + CO2 (R03425, EC 1.4.4.2). Catalysed by glycine cleavage system P protein (glycine dehydrogenase): gcvP (NMBM01240149_0508).
2) [Protein]-S8-aminomethyldihydrolipoyllysine + Tetrahydrofolate <=> Dihydrolipoylprotein + 5,10-Methylenetetrahydrofolate + Ammonia (R04125, EC 2.1.2.10). Catalysed by glycine cleavage system T protein (aminomethyltransferase): gcvT (NMBM01240149_1528).
3) Dihydrolipoylprotein => Lipoylprotein. Dihydrolipoylprotein + NAD+ <=> Lipoylprotein + NADH + H+ (R03815, EC 1.8.1.4). Catalysed by dihydrolipoyl dehydrogenase: NMBM01240149_1132, NMBM01240149_1141, NMBM01240149_0811.
4) From the substrate of step 2: Glycine + Tetrahydrofolate => Ammonia + 5,10-Methylenetetrahydrofolate. Glycine + Tetrahydrofolate + NAD+ <=> 5,10-Methylenetetrahydrofolate + Ammonia + CO2 + NADH + H+ (R01221, EC 1.4.1.27). Catalysed by glycine cleavage system P protein (glycine dehydrogenase): gcvP; dihydrolipoyl dehydrogenase: NMBM01240149_1132, NMBM01240149_1141, NMBM01240149_0811; glycine cleavage system T protein (aminomethyltransferase): gcvT; glycine cleavage system H protein: gcvH (NMBM01240149_1527).

Reaction sequence 3 (genes listed for only part of it):
1) 3-Phospho-D-glycerate <=> 3-Phosphonooxypyruvate. Reaction R01513. No gene is listed for this step.
2) 3-Phosphonooxypyruvate <=> O-Phospho-L-serine. O-Phospho-L-serine + 2-Oxoglutarate <=> 3-Phosphonooxypyruvate + L-Glutamate (R04173, EC 2.6.1.52). Catalysed by phosphoserine aminotransferase: serC (NMBM01240149_0549).
3) O-Phospho-L-serine => L-Serine. O-Phospho-L-serine + H2O <=> L-Serine + Orthophosphate (R00582, EC 3.1.3.3). Catalysed by phosphoserine phosphatase: serB (NMBM01240149_1108).

Further reactions:
  Glycine <=> L-Serine. 5,10-Methylenetetrahydrofolate + Glycine + H2O <=> Tetrahydrofolate + L-Serine (R00945, EC 2.1.2.1). Catalysed by glycine hydroxymethyltransferase: NMBM01240149_1059.
  L-Serine => Pyruvate. L-Serine <=> Pyruvate + Ammonia (R00220, EC 4.3.1.17, 4.3.1.19). Catalysed by L-serine dehydratase: sdaA (NMBM01240149_1872); threonine dehydratase: ilvA (NMBM01240149_1211).
  L-Allothreonine => L-2-Amino-3-oxobutanoic acid. L-Allothreonine + NADP+ <=> L-2-Amino-3-oxobutanoic acid + NADPH + H+ (R10851, EC 1.1.1.381). Catalysed by 3-hydroxy acid dehydrogenase / malonic semialdehyde reductase: NMBM01240149_1163.
  L-Threonine => 2-Oxobutanoate. L-Threonine <=> 2-Oxobutanoate + Ammonia (R00996, EC 4.3.1.19). Catalysed by threonine dehydratase: ilvA.
  L-Serine => Phosphatidylserine. CDP-diacylglycerol + L-Serine <=> CMP + Phosphatidylserine (R01800, EC 2.7.8.8). Catalysed by CDP-diacylglycerol---serine O-phosphatidyltransferase: pssA (NMBM01240149_0836).
  L-Serine => L-Tryptophan. L-Serine + Indoleglycerol phosphate <=> L-Tryptophan + D-Glyceraldehyde 3-phosphate + H2O (R02722, EC 4.2.1.20). Catalysed by tryptophan synthase alpha chain: trpA (NMBM01240149_1415); tryptophan synthase beta chain: trpB (NMBM01240149_1393).
  D-Glycerate <=> Hydroxypyruvate. D-Glycerate + NAD+ <=> Hydroxypyruvate + NADH + H+ (R01388, EC 1.1.1.29). Catalysed by glycerate dehydrogenase: NMBM01240149_0027.
  D-Glycerate => 2-Phospho-D-glycerate. D-Glycerate + ATP <=> 2-Phospho-D-glycerate + ADP (R08572, EC 2.7.1.165). Catalysed by glycerate 2-kinase: NMBM01240149_0882.
  2-Phospho-D-glycerate <=> 3-Phospho-D-glycerate (R01518, EC 5.4.2.11). Catalysed by 2,3-bisphosphoglycerate-dependent phosphoglycerate mutase: NMBM01240149_0575.

Name of this pathway: Glycine, serine and threonine metabolism - Neisseria meningitidis M01-240149 (serogroup B)
KEGG pathway nmm00260
Class: Metabolism > Amino acid metabolism

Modules complete in this genome:
  Threonine biosynthesis, aspartate => homoserine => threonine (M00018)
  Glycine cleavage system (M00621)
